MetaCyc:guanosine ribonucleotides de novo biosynthesis in an organism or community that the file does not name
Subsystem of Model Exported from COBRA Toolbox (emilpaulitz/PCM), a genome-scale metabolic model of an organism or community that the file does not name. It holds 5 reactions and 1 gene.

1. ATP:GDP phosphotransferase (R00330), EC 2.7.4.6
   Adenosine 5-triphosphate + Guanosine diphosphate → Adenosine 5-diphosphate + Guanosine triphosphate  (chloroplast)
   Genes: ATSus_1_5G61830

2. ATP:GMP phosphotransferase (reversible) (R00332_REV)
   Adenosine 5-diphosphate + 2 H+, proton + Guanosine diphosphate → Adenosine 5-triphosphate + GMP  (chloroplast)
   Note: Imported from aragem model, gpr from Uniprot

3. ATP:GMP phosphotransferase (R00332)
   Adenosine 5-triphosphate + GMP → Adenosine 5-diphosphate + 2 H+, proton + Guanosine diphosphate  (chloroplast)
   Note: Imported from aragem model, gpr from Uniprot

4. IMP:NAD+ oxidoreductase (R01130)
   H2O, water + H+, proton + Inosine 5-Monophosphate + NAD+ → NADH + Xanthosine 5'-phosphate  (chloroplast)
   Note: Evidence and GPR from Uniprot or BRENDA

5. IMP:NAD+ oxidoreductase (reversible) (R01130_REV)
   NADH + Xanthosine 5'-phosphate → H2O, water + H+, proton + Inosine 5-Monophosphate + NAD+  (chloroplast)
   Note: Evidence and GPR from Uniprot or BRENDA